Amino sugar and nucleotide sugar metabolism in Lactococcus garvieae (strain ATCC 49156 / DSM 6783 / NCIMB 13208 / YT-3)
Subsystem of Path2Models BMID000000141281, a genome-scale metabolic model of Lactococcus garvieae (strain ATCC 49156 / DSM 6783 / NCIMB 13208 / YT-3). It holds 35 reactions and 49 genes.
The model assigns no subsystems; reactions are grouped by the KEGG pathway of their KEGG reaction, so a group may be only a fragment of its pathway. Arrows are two-way because the pipeline did not curate directions.

reaction | equation | compartment | EC | gene rule | PMID
UDP-glucose 4-epimerase | UDP-D-glucose(2-) <=> UDP-alpha-D-galactose | intracellular | 5.1.3.2 | LCGT_1696 or MetaCyc_GH14_1738_MONOMER | -
UDP-glucose:alpha-D-galactose-1-phosphate uridylyltransferase | alpha-D-galactose 1-phosphate(2-) + UDP-D-glucose(2-) <=> alpha-D-glucose 1-phosphate(2-) + UDP-alpha-D-galactose | intracellular | 2.7.7.12 | LCGT_1697 or MetaCyc_GH14_1739_MONOMER | -
alpha-D-Glucose 1-phosphate 1,6-phosphomutase | alpha-D-glucose 6-phosphate(2-) <=> alpha-D-glucose 1-phosphate(2-) | intracellular | 5.4.2.10, 5.4.2.2, 5.4.2.5, 5.4.2.6, 5.4.2.8 | LCGT_1574 or MetaCyc_GH14_1597_MONOMER | -
UTP:alpha-D-glucose-1-phosphate uridylyltransferase | H(+) + diphosphate(3-) + UDP-D-glucose(2-) <=> H(+) + UTP (3-) + alpha-D-glucose 1-phosphate(2-) | intracellular | 2.7.7.9 | LCGT_1331 or MetaCyc_GH14_1352_MONOMER | -
ATP:alpha-D-glucose-1-phosphate adenylyltransferase | H(+) + ATP + alpha-D-glucose 1-phosphate(2-) <=> diphosphate(3-) + ADP-D-glucose | intracellular | 2.7.7.27 | LCGT_1453 or LCGT_1454 or MetaCyc_GH14_1476_MONOMER or MetaCyc_GH14_1477_MONOMER | -
UTP:N-acetyl-alpha-D-glucosamine-1-phosphate uridylyltransferase | H(+) + diphosphate(3-) + UDP-N-acetyl-alpha-D-glucosamine(2-) <=> H(+) + UTP (3-) + N-acetyl-alpha-D-glucosamine 1-phosphate(2-) | intracellular | 2.7.7.23 | LCGT_1623 or MetaCyc_GH14_1665_MONOMER | -
Acetyl-CoA:D-glucosamine-1-phosphate N-acetyltransferase | H(+) + CoA + N-acetyl-alpha-D-glucosamine 1-phosphate(2-) <=> acetyl-CoA(4-) + alpha-D-glucosamine 1-phosphate(1-) | intracellular | 2.3.1.157 | LCGT_1623 or MetaCyc_GH14_1665_MONOMER | -
acetyl-CoA:D-glucosamine-6-phosphate N-acetyltransferase | H(+) + CoA + N-acetyl-D-glucosamine 6-phosphate <=> acetyl-CoA(4-) + 2-ammonio-2-deoxy-D-glucopyranose 6-phosphate(1-) | intracellular | 2.3.1.4 | LCGT_1317 | -
L-glutamine:D-fructose-6-phosphate isomerase (deaminating) | L-glutamine zwitterion + beta-D-fructofuranose 6-phosphate(2-) <=> 2-ammonio-2-deoxy-D-glucopyranose 6-phosphate(1-) + L-glutamate | intracellular | 2.6.1.16 | LCGT_1022 or LCGT_1230 or MetaCyc_GH14_1040_MONOMER | -
D-glucosamine-6-phosphate aminohydrolase (ketol isomerizing) | H2O + 2-ammonio-2-deoxy-D-glucopyranose 6-phosphate(1-) <=> NH4(+) + beta-D-fructofuranose 6-phosphate(2-) | intracellular | 3.5.99.6 | LCGT_1230 or LCGT_1022 or MetaCyc_GH14_1250_MONOMER | -
alpha-D-Glucose 6-phosphate ketol-isomerase | beta-D-fructofuranose 6-phosphate(2-) <=> alpha-D-glucose 6-phosphate(2-) | intracellular | 5.3.1.9 | LCGT_1866 or MetaCyc_GH14_1926_MONOMER | -
ATP:alpha-D-glucose 6-phosphotransferase | H(+) + alpha-D-glucose 6-phosphate(2-) + ADP <=> ATP + alpha-D-glucose | intracellular | 2.7.1.1, 2.7.1.2 | LCGT_1737 | -
Polyphosphate:D-glucose 6-phosphotransferase | an oligophosphate + alpha-D-glucose <=> an oligophosphate + alpha-D-glucose 6-phosphate(2-) | intracellular | 2.7.1.63 | LCGT_1737 | -
D-mannose-6-phosphate aldose-ketose-isomerase | beta-D-fructofuranose 6-phosphate(2-) <=> D-mannopyranose 6-phosphate(2-) | intracellular | 5.3.1.8 | LCGT_0670 or MetaCyc_GH14_685_MONOMER | -
Protein-N(pai)-phosphohistidine:sugar N(pai)-phosphotransferase | 2 H(+) + D-mannopyranose 6-phosphate(2-) + Protein histidine <=> D-mannopyranose + Protein N(pi)-phospho-L-histidine | intracellular | 2.7.1.69 | LCGT_0485 or LCGT_0486 or LCGT_0487 or LCGT_0791 | -
Protein-N(pai)-phosphohistidine:sugar N(pai)-phosphotransferase | 2 H(+) + N-acetyl-D-glucosamine 6-phosphate + Protein histidine <=> N-acetyl-D-glucosamine + Protein N(pi)-phospho-L-histidine | intracellular | 2.7.1.69 | LCGT_0994 | -
chitobiose N-acetylglucosaminohydrolase | N,N'-diacetylchitobiose + H2O <=> 2 N-acetyl-D-glucosamine | intracellular | 3.2.1.52 | LCGT_1498 or MetaCyc_GH14_1521_MONOMER | -
D-Mannitol:NAD+ 2-oxidoreductase | H2O + chitin <=> N-acetyl-D-glucosamine + chitin | intracellular | 3.2.1.14 | LCGT_0996 | -
[1,4-(N-Acetyl-beta-D-glucosaminyl)]n glycanohydrolase | H2O + chitin <=> N-acetyl-D-glucosaminide + chitin | intracellular | 3.2.1.14 | LCGT_0996 | -
ATP:D-mannose 6-phosphotransferase | H(+) + D-mannopyranose 6-phosphate(2-) + ADP <=> D-mannopyranose + ATP | intracellular | 2.7.1.1, 2.7.1.7 | LCGT_0485 or LCGT_0486 or LCGT_0487 or LCGT_0791 | -
D-mannose 6-phosphate 1,6-phosphomutase | alpha-D-mannose 1-phosphate(2-) <=> D-mannopyranose 6-phosphate(2-) | intracellular | 5.4.2.8 | MetaCyc_GH14_317_MONOMER | -
ATP:D-fructose 6-phosphotransferase | H(+) + ADP + beta-D-fructofuranose 6-phosphate(2-) <=> beta-D-fructofuranose + ATP | intracellular | 2.7.1.1, 2.7.1.4 | MetaCyc_GH14_1779_MONOMER | -
N-Acetyl-D-glucosamine-6-phosphate amidohydrolase | H2O + N-acetyl-D-glucosamine 6-phosphate <=> acetate + 2-ammonio-2-deoxy-D-glucopyranose 6-phosphate(1-) | intracellular | 3.5.1.25 | LCGT_1317 or MetaCyc_GH14_1338_MONOMER or MetaCyc_GH14_1493_MONOMER | -
D-Glucosamine 1-phosphate 1,6-phosphomutase | alpha-D-glucosamine 1-phosphate(1-) <=> 2-ammonio-2-deoxy-D-glucopyranose 6-phosphate(1-) | intracellular | 5.4.2.10, 5.4.2.2 | LCGT_0306 or MetaCyc_GH14_317_MONOMER | -
UTP:alpha-D-galactose-1-phosphate uridylyltransferase | H(+) + diphosphate(3-) + UDP-alpha-D-galactose <=> H(+) + UTP (3-) + alpha-D-galactose 1-phosphate(2-) | intracellular | 2.7.7.10 | LCGT_1697 | -
ATP:D-galactose 1-phosphotransferase | H(+) + alpha-D-galactose 1-phosphate(2-) + ADP <=> ATP + D-galactopyranose | intracellular | 2.7.1.6 | LCGT_1698 | -
GTP:alpha-D-mannose-1-phosphate guanylyltransferase | H(+) + GTP + alpha-D-mannose 1-phosphate(2-) <=> diphosphate(3-) + GDP-alpha-D-mannose | intracellular | 2.7.7.13 | - | -
UDP-N-acetyl-D-glucosamine 2-epimerase | H2O + UDP-N-acetyl-alpha-D-glucosamine(2-) <=> H(+) + UDP + N-acetyl-alpha-D-mannosamine | intracellular | 3.2.1.-, 3.2.1.183, 5.1.3.14 | LCGT_1549 or MetaCyc_GH14_1572_MONOMER | -
ATP:N-acyl-D-mannosamine 6-phosphotransferase | H(+) + N-acetyl-D-mannosamine-6-phosphate + ADP <=> ATP + N-acetyl-alpha-D-mannosamine | intracellular | 2.7.1.59, 2.7.1.60 | MetaCyc_GH14_1779_MONOMER | -
UDP-N-acetyl-D-glucosamine 2-epimerase | UDP-N-acetyl-alpha-D-glucosamine(2-) <=> UDP-N-acetyl-alpha-D-mannosamine | intracellular | 5.1.3.14 | LCGT_1549 or MetaCyc_GH14_1572_MONOMER | -
Phosphoenolpyruvate:UDP-N-acetyl-D-glucosamine 1-carboxyvinyl-transferase | UDP-N-acetyl-alpha-D-glucosamine(2-) + phosphoenolpyruvate <=> UDP-N-acetyl-3-O-(1-carboxylatovinyl)-alpha-D-glucosamine + phosphate | intracellular | 2.5.1.7 | LCGT_0338 or LCGT_1753 or MetaCyc_GH14_350_MONOMER or MetaCyc_GH14_1795_MONOMER | -
UDP-N-acetylmuramate:NADP+ oxidoreductase | H(+) + NADH(2-) + UDP-N-acetyl-3-O-(1-carboxylatovinyl)-alpha-D-glucosamine <=> UDP-N-acetyl-alpha-D-muramate + NAD(+) | intracellular | 1.1.1.158 | LCGT_0846 | -
UDP-N-acetylmuramate:NADP+ oxidoreductase | H(+) + UDP-N-acetyl-3-O-(1-carboxylatovinyl)-alpha-D-glucosamine + NADPH <=> NADP(+) + UDP-N-acetyl-alpha-D-muramate | intracellular | 1.1.1.158 | LCGT_0846 or MetaCyc_GH14_863_MONOMER | -
N-Acetyl-D-glucosamine 6-phosphate 2-epimerase | N-acetyl-D-glucosamine 6-phosphate <=> N-acetyl-D-mannosamine-6-phosphate | intracellular | 5.1.3.9 | LCGT_1580 or MetaCyc_GH14_1603_MONOMER | -
N-acetylmuramate 6-phosphate hydro-lyase (N-acetyl-D-glucosamine 6-phosphate forming) | (R)-lactate + N-acetyl-D-glucosamine 6-phosphate <=> N-acetyl-beta-muramate 6-phosphate + H2O | intracellular | 4.2.1.126 | LCGT_0558 | -

Genes: LCGT_1866, MetaCyc_GH14_1926_MONOMER, LCGT_1574, MetaCyc_GH14_1597_MONOMER, LCGT_1737, LCGT_1331, MetaCyc_GH14_1352_MONOMER, LCGT_0485, LCGT_0486, LCGT_0487, LCGT_0791, LCGT_0670, MetaCyc_GH14_685_MONOMER, LCGT_1696, MetaCyc_GH14_1738_MONOMER, LCGT_1697, MetaCyc_GH14_1739_MONOMER, LCGT_1698, LCGT_1022, LCGT_1230, MetaCyc_GH14_1040_MONOMER, LCGT_1453, LCGT_1454, MetaCyc_GH14_1476_MONOMER, MetaCyc_GH14_1477_MONOMER, LCGT_1623, MetaCyc_GH14_1665_MONOMER, LCGT_1549, MetaCyc_GH14_1572_MONOMER, MetaCyc_GH14_1250_MONOMER, LCGT_1317, MetaCyc_GH14_1338_MONOMER, MetaCyc_GH14_1493_MONOMER, LCGT_0306, MetaCyc_GH14_317_MONOMER, LCGT_0338, LCGT_1753, MetaCyc_GH14_350_MONOMER, MetaCyc_GH14_1795_MONOMER, LCGT_0846, MetaCyc_GH14_863_MONOMER, LCGT_1580, MetaCyc_GH14_1603_MONOMER, LCGT_0558, LCGT_1498, MetaCyc_GH14_1521_MONOMER, LCGT_0996, LCGT_0994, MetaCyc_GH14_1779_MONOMER